A KEGG organism pathway
Organism: Agrobacterium sp. 13-2099-1-2 (Prokaryotes > Bacteria > Alphaproteobacteria > Agrobacterium) (part 3 of 8)
Genes are placed on KEGG's reference pathway by orthology. The organism may not use every step.

## Reaction sequence 37
4. 4-Amino-5-hydroxymethyl-2-methylpyrimidine diphosphate + 4-Methyl-5-(2-phosphooxyethyl)thiazole <=> Thiamin monophosphate. 4-Amino-5-hydroxymethyl-2-methylpyrimidine diphosphate + 4-Methyl-5-(2-phosphooxyethyl)thiazole <=> Diphosphate + Thiamin monophosphate (R03223, EC 2.5.1.3). Catalysed by thiamine-phosphate pyrophosphorylase: thiE (A6U84_15425), A6U84_17430.

## Reaction sequence 38
1. 3-Phospho-D-glycerate <=> 3-Phosphonooxypyruvate. 3-Phospho-D-glycerate + NAD+ <=> 3-Phosphonooxypyruvate + NADH + H+ (R01513, EC 1.1.1.95). Catalysed by D-3-phosphoglycerate dehydrogenase / 2-oxoglutarate reductase: serA (A6U84_17190).
2. 3-Phosphonooxypyruvate <=> O-Phospho-L-serine. O-Phospho-L-serine + 2-Oxoglutarate <=> 3-Phosphonooxypyruvate + L-Glutamate (R04173, EC 2.6.1.52). Catalysed by phosphoserine aminotransferase: A6U84_17195.
3. O-Phospho-L-serine <=> L-Serine. O-Phospho-L-serine + H2O <=> L-Serine + Orthophosphate (R00582, EC 3.1.3.3). Catalysed by phosphoserine phosphatase: serB (A6U84_08010).

## Reaction sequence 39
1. L-Glutamate <=> L-Glutamyl 5-phosphate. ATP + L-Glutamate <=> ADP + L-Glutamyl 5-phosphate (R00239, EC 2.7.2.11). Catalysed by glutamate 5-kinase: proB (A6U84_11720).
2. L-Glutamyl 5-phosphate <=> L-Glutamate 5-semialdehyde. L-Glutamate 5-semialdehyde + Orthophosphate + NADP+ <=> L-Glutamyl 5-phosphate + NADPH + H+ (R03313, EC 1.2.1.41). Catalysed by glutamate-5-semialdehyde dehydrogenase: A6U84_11715.
3. L-Glutamate 5-semialdehyde <=> (S)-1-Pyrroline-5-carboxylate. L-Glutamate 5-semialdehyde <=> (S)-1-Pyrroline-5-carboxylate + H2O (R03314). Non-enzymatic.
4. (S)-1-Pyrroline-5-carboxylate <=> L-Proline. L-Proline + NADP+ <=> (S)-1-Pyrroline-5-carboxylate + NADPH + H+ (R01251, EC 1.5.1.2). Catalysed by pyrroline-5-carboxylate reductase: proC (A6U84_08815).

## Reaction sequence 40
1. Propanoyl-CoA <=> (S)-Methylmalonyl-CoA. ATP + Propanoyl-CoA + HCO3- <=> ADP + Orthophosphate + (S)-Methylmalonyl-CoA (R01859, EC 6.4.1.3). Catalysed by propionyl-CoA carboxylase alpha subunit: A6U84_16860; propionyl-CoA carboxylase beta subunit: A6U84_16875; acetyl-CoA/propionyl-CoA/long-chain acyl-CoA carboxylase, biotin carboxylase, biotin carboxyl carrier protein: A6U84_18160.
2. (S)-Methylmalonyl-CoA <=> (R)-Methylmalonyl-CoA. (R)-Methylmalonyl-CoA <=> (S)-Methylmalonyl-CoA (R02765, EC 5.1.99.1). Catalysed by methylmalonyl-CoA/ethylmalonyl-CoA epimerase: mce (A6U84_16850).
3. (R)-Methylmalonyl-CoA <=> Succinyl-CoA (R00833, EC 5.4.99.2). Catalysed by methylmalonyl-CoA mutase: scpA (A6U84_16855).

## Reaction sequence 41
1. Choline <=> Betaine aldehyde. Choline + Acceptor <=> Betaine aldehyde + Reduced acceptor (R01025, EC 1.1.99.1). Catalysed by choline dehydrogenase: betA (A6U84_02260).
2. Betaine aldehyde <=> Betaine. Betaine aldehyde + NAD+ + H2O <=> Betaine + NADH + 2 H+ (R02565, EC 1.2.1.8). Catalysed by betaine-aldehyde dehydrogenase: betB (A6U84_02255). Alternatively: Betaine aldehyde + NADP+ + H2O <=> Betaine + NADPH + 2 H+ (R02566, EC 1.2.1.8). Catalysed by betaine-aldehyde dehydrogenase: betB.

## Reaction sequence 42
1. Nitrate <=> Nitrite. Nitrite + Acceptor + H2O <=> Nitrate + Reduced acceptor (R00798, EC 1.7.99.-). Catalysed by assimilatory nitrate reductase catalytic subunit: A6U84_18095.
2. Nitrite <=> Ammonia. Ammonia + 3 NAD+ + 2 H2O <=> Nitrite + 3 NADH + 3 H+ (R00787, EC 1.7.1.4). Catalysed by nitrite reductase [NAD(P)H] small subunit: nirD (A6U84_18100); nitrite reductase [NAD(P)H] large subunit: nirB (A6U84_18105). Alternatively: Ammonia + 3 NADP+ + 2 H2O <=> Nitrite + 3 NADPH + 3 H+ (R00789, EC 1.7.1.4). Catalysed by nitrite reductase [NAD(P)H] small subunit: nirD; nitrite reductase [NAD(P)H] large subunit: nirB.

## Reaction sequence 43
1. Phosphatidylethanolamine <=> Phosphatidyl-N-methylethanolamine. S-Adenosyl-L-methionine + Phosphatidylethanolamine <=> S-Adenosyl-L-homocysteine + Phosphatidyl-N-methylethanolamine (R02056, EC 2.1.1.17). Catalysed by phosphatidylethanolamine/phosphatidyl-N-methylethanolamine N-methyltransferase: A6U84_13410.
2. Phosphatidyl-N-methylethanolamine <=> Phosphatidyl-N-dimethylethanolamine. S-Adenosyl-L-methionine + Phosphatidyl-N-methylethanolamine <=> S-Adenosyl-L-homocysteine + Phosphatidyl-N-dimethylethanolamine (R03424, EC 2.1.1.71). Catalysed by phosphatidylethanolamine/phosphatidyl-N-methylethanolamine N-methyltransferase: A6U84_13410.
3. Phosphatidyl-N-dimethylethanolamine <=> Phosphatidylcholine. S-Adenosyl-L-methionine + Phosphatidyl-N-dimethylethanolamine <=> S-Adenosyl-L-homocysteine + Phosphatidylcholine (R01320, EC 2.1.1.71). Catalysed by phosphatidylethanolamine/phosphatidyl-N-methylethanolamine N-methyltransferase: A6U84_13410.

## Reaction sequence 44
1. Phosphatidate <=> CDP-diacylglycerol. CTP + Phosphatidate <=> Diphosphate + CDP-diacylglycerol (R01799, EC 2.7.7.41). Catalysed by phosphatidate cytidylyltransferase: A6U84_05055.
2. CDP-diacylglycerol <=> Phosphatidylserine. CDP-diacylglycerol + L-Serine <=> CMP + Phosphatidylserine (R01800, EC 2.7.8.8). Catalysed by CDP-diacylglycerol---serine O-phosphatidyltransferase: pssA (A6U84_03550).
3. Phosphatidylserine <=> Phosphatidylethanolamine. Phosphatidylserine <=> Phosphatidylethanolamine + CO2 (R02055, EC 4.1.1.65). Catalysed by phosphatidylserine decarboxylase: A6U84_03555.

## Reaction sequence 45
1. Carbamoyl phosphate + L-Ornithine <=> L-Citrulline. Carbamoyl phosphate + L-Ornithine <=> Orthophosphate + L-Citrulline (R01398, EC 2.1.3.3). Catalysed by ornithine carbamoyltransferase: argF (A6U84_00515).
2. L-Citrulline + L-Aspartate <=> N-(L-Arginino)succinate. ATP + L-Citrulline + L-Aspartate <=> AMP + Diphosphate + N-(L-Arginino)succinate (R01954, EC 6.3.4.5). Catalysed by argininosuccinate synthase: A6U84_11175.
3. N-(L-Arginino)succinate <=> L-Arginine + Fumarate. N-(L-Arginino)succinate <=> Fumarate + L-Arginine (R01086, EC 4.3.2.1). Catalysed by argininosuccinate lyase: argH (A6U84_16940), argH (A6U84_21675).

## Reaction sequence 46
1. UDP-glucose <=> UDP-glucuronate. UDP-glucose + H2O + 2 NAD+ <=> UDP-glucuronate + 2 NADH + 2 H+ (R00286, EC 1.1.1.22). Catalysed by UDPglucose 6-dehydrogenase: A6U84_19410.
2. UDP-glucuronate <=> UDP-D-xylose. UDP-glucuronate <=> UDP-D-xylose + CO2 (R01384, EC 4.1.1.35). Catalysed by UDP-glucuronate decarboxylase: A6U84_15550.
3. UDP-D-xylose <=> UDP-L-arabinose. UDP-L-arabinose <=> UDP-D-xylose (R01473, EC 5.1.3.5). Catalysed by UDP-arabinose 4-epimerase: galE (A6U84_15545).

## Reaction sequence 47
1. L-Serine <=> O-Acetyl-L-serine. L-Serine + Acetyl-CoA <=> O-Acetyl-L-serine + CoA (R00586, EC 2.3.1.30). Catalysed by serine O-acetyltransferase: cysE (A6U84_05920).
2. O-Acetyl-L-serine + Hydrogen sulfide <=> L-Cysteine. O-Acetyl-L-serine + Hydrogen sulfide <=> L-Cysteine + Acetate (R00897, EC 2.5.1.47). Catalysed by cysteine synthase: A6U84_04250, cysK (A6U84_13470).

## Reaction sequence 48
1. L-Arginine <=> L-Ornithine. L-Arginine + H2O <=> L-Ornithine + Urea (R00551, EC 3.5.3.1). Catalysed by arginase: rocF (A6U84_18680), rocF (A6U84_26635).
2. L-Ornithine <=> Putrescine. L-Ornithine <=> Putrescine + CO2 (R00670, EC 4.1.1.17). Catalysed by ornithine decarboxylase: odc2 (A6U84_14955).

## Reaction sequence 49
1. L-Glutamate <=> gamma-L-Glutamyl-L-cysteine. ATP + L-Glutamate + L-Cysteine <=> ADP + Orthophosphate + gamma-L-Glutamyl-L-cysteine (R00894, EC 6.3.2.2). Catalysed by glutamate---cysteine ligase: A6U84_01405.
2. gamma-L-Glutamyl-L-cysteine <=> Glutathione. ATP + gamma-L-Glutamyl-L-cysteine + Glycine <=> ADP + Orthophosphate + Glutathione (R00497, EC 6.3.2.3). Catalysed by glutathione synthase: gshB (A6U84_13460).

## Reaction sequence 50
1. (S)-Malate <=> Pyruvate + CO2. (S)-Malate + NADP+ <=> Pyruvate + CO2 + NADPH + H+ (R00216, EC 1.1.1.40). Catalysed by malate dehydrogenase (oxaloacetate-decarboxylating)(NADP+): A6U84_06265, A6U84_15760.
2. Pyruvate <=> Phosphoenolpyruvate. ATP + Pyruvate + Orthophosphate <=> AMP + Phosphoenolpyruvate + Diphosphate (R00206, EC 2.7.9.1). Catalysed by pyruvate, orthophosphate dikinase: ppdK (A6U84_02130).

## Reaction sequence 51
1. L-Proline <=> (S)-1-Pyrroline-5-carboxylate. L-Proline + Quinone <=> (S)-1-Pyrroline-5-carboxylate + Hydroquinone (R01253, EC 1.5.5.2). Catalysed by RHH-type transcriptional regulator, proline utilization regulon repressor / proline dehydrogenase / delta 1-pyrroline-5-carboxylate dehydrogenase: putA (A6U84_19450).
2. (S)-1-Pyrroline-5-carboxylate <=> L-Glutamate 5-semialdehyde. L-Glutamate 5-semialdehyde <=> (S)-1-Pyrroline-5-carboxylate + H2O (R03314). Non-enzymatic.
3. L-Glutamate 5-semialdehyde <=> L-Glutamate. L-Glutamate 5-semialdehyde + NADP+ + H2O <=> L-Glutamate + NADPH + H+ (R13148, EC 1.2.1.88). Catalysed by RHH-type transcriptional regulator, proline utilization regulon repressor / proline dehydrogenase / delta 1-pyrroline-5-carboxylate dehydrogenase: putA.

## Reaction sequence 52
1. GDP-mannose <=> GDP-4-dehydro-6-deoxy-D-mannose. GDP-mannose <=> GDP-4-dehydro-6-deoxy-D-mannose + H2O (R00888, EC 4.2.1.47). Catalysed by GDPmannose 4,6-dehydratase: gmd (A6U84_13975).
2. GDP-4-dehydro-6-deoxy-D-mannose <=> GDP-L-fucose. GDP-L-fucose + NADP+ <=> GDP-4-dehydro-6-deoxy-D-mannose + NADPH + H+ (R05692, EC 1.1.1.271). Catalysed by GDP-L-fucose synthase: A6U84_13970.

## Reaction sequence 53 (genes listed for only part of it)
1. Palmitoyl-CoA <=> trans-Hexadec-2-enoyl-CoA. Palmitoyl-CoA + FAD <=> trans-Hexadec-2-enoyl-CoA + FADH2 (R01279, EC 1.3.8.7). Catalysed by acyl-CoA dehydrogenase: A6U84_10700.
2. trans-Hexadec-2-enoyl-CoA <=> (S)-3-Hydroxyhexadecanoyl-CoA. (S)-3-Hydroxyhexadecanoyl-CoA <=> trans-Hexadec-2-enoyl-CoA + H2O (R04738, EC 4.2.1.17). Catalysed by enoyl-CoA hydratase: A6U84_13520; 3-hydroxyacyl-CoA dehydrogenase / enoyl-CoA hydratase / 3-hydroxybutyryl-CoA epimerase: A6U84_00675.
3. (S)-3-Hydroxyhexadecanoyl-CoA <=> 3-Oxopalmitoyl-CoA. (S)-3-Hydroxyhexadecanoyl-CoA + NAD+ <=> 3-Oxopalmitoyl-CoA + NADH + H+ (R04737, EC 1.1.1.35). Catalysed by 3-hydroxyacyl-CoA dehydrogenase / enoyl-CoA hydratase / 3-hydroxybutyryl-CoA epimerase: A6U84_00675.
4. 3-Oxopalmitoyl-CoA <=> Tetradecanoyl-CoA + Acetyl-CoA. Reaction R03991. No gene is listed for this step.
5. Tetradecanoyl-CoA <=> trans-Tetradec-2-enoyl-CoA. Tetradecanoyl-CoA + FAD <=> trans-Tetradec-2-enoyl-CoA + FADH2 (R03990, EC 1.3.8.7). Catalysed by acyl-CoA dehydrogenase: A6U84_10700.
6. trans-Tetradec-2-enoyl-CoA <=> (S)-3-Hydroxytetradecanoyl-CoA. (S)-3-Hydroxytetradecanoyl-CoA <=> trans-Tetradec-2-enoyl-CoA + H2O (R04740, EC 4.2.1.17). Catalysed by enoyl-CoA hydratase: A6U84_13520; 3-hydroxyacyl-CoA dehydrogenase / enoyl-CoA hydratase / 3-hydroxybutyryl-CoA epimerase: A6U84_00675.
7. (S)-3-Hydroxytetradecanoyl-CoA <=> 3-Oxotetradecanoyl-CoA. (S)-3-Hydroxytetradecanoyl-CoA + NAD+ <=> 3-Oxotetradecanoyl-CoA + NADH (R04739, EC 1.1.1.35). Catalysed by 3-hydroxyacyl-CoA dehydrogenase / enoyl-CoA hydratase / 3-hydroxybutyryl-CoA epimerase: A6U84_00675.
8. 3-Oxotetradecanoyl-CoA <=> Lauroyl-CoA + Acetyl-CoA. Reaction R03858. No gene is listed for this step.
9. Lauroyl-CoA <=> 2-trans-Dodecenoyl-CoA. Lauroyl-CoA + FAD <=> 2-trans-Dodecenoyl-CoA + FADH2 (R03857, EC 1.3.8.7). Catalysed by acyl-CoA dehydrogenase: A6U84_10700.
10. 2-trans-Dodecenoyl-CoA <=> (S)-3-Hydroxydodecanoyl-CoA. (S)-3-Hydroxydodecanoyl-CoA <=> 2-trans-Dodecenoyl-CoA + H2O (R04170, EC 4.2.1.17). Catalysed by enoyl-CoA hydratase: A6U84_13520; 3-hydroxyacyl-CoA dehydrogenase / enoyl-CoA hydratase / 3-hydroxybutyryl-CoA epimerase: A6U84_00675.
11. (S)-3-Hydroxydodecanoyl-CoA <=> 3-Oxododecanoyl-CoA. (S)-3-Hydroxydodecanoyl-CoA + NAD+ <=> 3-Oxododecanoyl-CoA + NADH + H+ (R04741, EC 1.1.1.35). Catalysed by 3-hydroxyacyl-CoA dehydrogenase / enoyl-CoA hydratase / 3-hydroxybutyryl-CoA epimerase: A6U84_00675.
12. 3-Oxododecanoyl-CoA <=> Decanoyl-CoA + Acetyl-CoA. Reaction R04742. No gene is listed for this step.
13. Decanoyl-CoA <=> trans-Dec-2-enoyl-CoA. Decanoyl-CoA + FAD <=> trans-Dec-2-enoyl-CoA + FADH2 (R04754, EC 1.3.8.7). Catalysed by acyl-CoA dehydrogenase: A6U84_10700.
14. trans-Dec-2-enoyl-CoA <=> (S)-Hydroxydecanoyl-CoA. (S)-Hydroxydecanoyl-CoA <=> trans-Dec-2-enoyl-CoA + H2O (R04744, EC 4.2.1.17). Catalysed by enoyl-CoA hydratase: A6U84_13520; 3-hydroxyacyl-CoA dehydrogenase / enoyl-CoA hydratase / 3-hydroxybutyryl-CoA epimerase: A6U84_00675.
15. (S)-Hydroxydecanoyl-CoA <=> 3-Oxodecanoyl-CoA. Reaction R04743. No gene is listed for this step.
16. 3-Oxodecanoyl-CoA <=> Octanoyl-CoA + Acetyl-CoA. Reaction R03778. No gene is listed for this step.
17. Octanoyl-CoA <=> trans-Oct-2-enoyl-CoA. Octanoyl-CoA + FAD <=> trans-Oct-2-enoyl-CoA + FADH2 (R03777, EC 1.3.8.7). Catalysed by acyl-CoA dehydrogenase: A6U84_10700.
18. trans-Oct-2-enoyl-CoA <=> (S)-3-Hydroxyoctanoyl-CoA. (S)-3-Hydroxyoctanoyl-CoA <=> trans-Oct-2-enoyl-CoA + H2O (R04746, EC 4.2.1.17). Catalysed by enoyl-CoA hydratase: A6U84_13520; 3-hydroxyacyl-CoA dehydrogenase / enoyl-CoA hydratase / 3-hydroxybutyryl-CoA epimerase: A6U84_00675.
19. (S)-3-Hydroxyoctanoyl-CoA <=> 3-Oxooctanoyl-CoA. (S)-3-Hydroxyoctanoyl-CoA + NAD+ <=> 3-Oxooctanoyl-CoA + NADH + H+ (R04745, EC 1.1.1.35). Catalysed by 3-hydroxyacyl-CoA dehydrogenase / enoyl-CoA hydratase / 3-hydroxybutyryl-CoA epimerase: A6U84_00675.
20. 3-Oxooctanoyl-CoA <=> Hexanoyl-CoA + Acetyl-CoA. Reaction R04747. No gene is listed for this step.
21. Hexanoyl-CoA <=> trans-Hex-2-enoyl-CoA. Hexanoyl-CoA + FAD <=> trans-Hex-2-enoyl-CoA + FADH2 (R04751, EC 1.3.8.1, 1.3.8.7). Catalysed by butyryl-CoA dehydrogenase: A6U84_16380; acyl-CoA dehydrogenase: A6U84_10700.
22. trans-Hex-2-enoyl-CoA <=> (S)-Hydroxyhexanoyl-CoA. (S)-Hydroxyhexanoyl-CoA <=> trans-Hex-2-enoyl-CoA + H2O (R04749, EC 4.2.1.17). Catalysed by enoyl-CoA hydratase: A6U84_13520; 3-hydroxyacyl-CoA dehydrogenase / enoyl-CoA hydratase / 3-hydroxybutyryl-CoA epimerase: A6U84_00675.
23. (S)-Hydroxyhexanoyl-CoA <=> 3-Oxohexanoyl-CoA. (S)-Hydroxyhexanoyl-CoA + NAD+ <=> 3-Oxohexanoyl-CoA + NADH + H+ (R04748, EC 1.1.1.35). Catalysed by 3-hydroxyacyl-CoA dehydrogenase / enoyl-CoA hydratase / 3-hydroxybutyryl-CoA epimerase: A6U84_00675.
24. 3-Oxohexanoyl-CoA <=> Butanoyl-CoA + Acetyl-CoA. Acetyl-CoA + Butanoyl-CoA <=> CoA + 3-Oxohexanoyl-CoA (R01177, EC 2.3.1.9). Catalysed by acetyl-CoA C-acetyltransferase: A6U84_00670, A6U84_11660, A6U84_13640, A6U84_16385.
25. Butanoyl-CoA <=> Crotonoyl-CoA. Butanoyl-CoA + FAD <=> FADH2 + Crotonoyl-CoA (R01175, EC 1.3.8.1, 1.3.8.7). Catalysed by butyryl-CoA dehydrogenase: A6U84_16380; acyl-CoA dehydrogenase: A6U84_10700.
26. Crotonoyl-CoA <=> (S)-3-Hydroxybutanoyl-CoA. (S)-3-Hydroxybutanoyl-CoA <=> Crotonoyl-CoA + H2O (R03026, EC 4.2.1.17). Catalysed by enoyl-CoA hydratase: A6U84_13520; 3-hydroxyacyl-CoA dehydrogenase / enoyl-CoA hydratase / 3-hydroxybutyryl-CoA epimerase: A6U84_00675.
27. (S)-3-Hydroxybutanoyl-CoA <=> Acetoacetyl-CoA. (S)-3-Hydroxybutanoyl-CoA + NAD+ <=> Acetoacetyl-CoA + NADH + H+ (R01975, EC 1.1.1.35). Catalysed by 3-hydroxyacyl-CoA dehydrogenase / enoyl-CoA hydratase / 3-hydroxybutyryl-CoA epimerase: A6U84_00675.
28. Acetoacetyl-CoA <=> Acetyl-CoA. 2 Acetyl-CoA <=> CoA + Acetoacetyl-CoA (R00238, EC 2.3.1.9). Catalysed by acetyl-CoA C-acetyltransferase: A6U84_00670, A6U84_11660, A6U84_13640, A6U84_16385.

## Reaction sequence 54 (genes listed for only part of it)
1. Uroporphyrinogen III <=> Precorrin 2. 2 S-Adenosyl-L-methionine + Uroporphyrinogen III <=> 2 S-Adenosyl-L-homocysteine + Precorrin 2 (R03194, EC 2.1.1.107). Catalysed by uroporphyrin-III C-methyltransferase / precorrin-2 dehydrogenase / sirohydrochlorin ferrochelatase: cysG (A6U84_05255), cysG (A6U84_18090); uroporphyrin-III C-methyltransferase: cobA (A6U84_11790).
2. Precorrin 2 <=> Sirohydrochlorin. Precorrin 2 + NAD+ <=> Sirohydrochlorin + NADH + H+ (R03947, EC 1.3.1.76). Catalysed by uroporphyrin-III C-methyltransferase / precorrin-2 dehydrogenase / sirohydrochlorin ferrochelatase: cysG.
3. Sirohydrochlorin <=> Cobalt-sirohydrochlorin. Reaction R05807. No gene is listed for this step.
4. Cobalt-sirohydrochlorin <=> Cobalt-factor III. Cobalt-sirohydrochlorin + S-Adenosyl-L-methionine <=> Cobalt-factor III + S-Adenosyl-L-homocysteine (R05808, EC 2.1.1.151). Catalysed by precorrin-2/cobalt-factor-2 C20-methyltransferase: A6U84_11825.
5. Cobalt-factor III <=> Cobalt-precorrin 4. S-Adenosyl-L-methionine + Cobalt-factor III + Reduced acceptor <=> S-Adenosyl-L-homocysteine + Cobalt-precorrin 4 + Acceptor (R11580, EC 2.1.1.272). Catalysed by precorrin-3B C17-methyltransferase / cobalt-factor III methyltransferase: A6U84_11820.
6. Cobalt-precorrin 4 <=> Cobalt-precorrin 5A. Cobalt-precorrin 4 + S-Adenosyl-L-methionine <=> Cobalt-precorrin 5A + S-Adenosyl-L-homocysteine (R05810, EC 2.1.1.271). Catalysed by precorrin-4/cobalt-precorrin-4 C11-methyltransferase: cobM (A6U84_11800).
7. Cobalt-precorrin 5A <=> Cobalt-precorrin 5B. Cobalt-precorrin 5A + H2O <=> Cobalt-precorrin 5B + Acetaldehyde (R07772, EC 3.7.1.12). Catalysed by cobalt-precorrin 5A hydrolase: A6U84_11805.
8. Cobalt-precorrin 5B <=> Cobalt-precorrin 6. Cobalt-precorrin 5B + S-Adenosyl-L-methionine <=> Cobalt-precorrin 6 + S-Adenosyl-L-homocysteine (R07773, EC 2.1.1.195). Catalysed by cobalt-precorrin-5B (C1)-methyltransferase: A6U84_11795.
9. Cobalt-precorrin 6 <=> Cobalt-dihydro-precorrin 6. Cobalt-precorrin 6 + NADH + H+ <=> Cobalt-dihydro-precorrin 6 + NAD+ (R05812, EC 1.3.1.106). Catalysed by precorrin-6A/cobalt-precorrin-6A reductase: A6U84_11815.
10. Cobalt-dihydro-precorrin 6 <=> Cobalt-precorrin 7. Cobalt-dihydro-precorrin 6 + S-Adenosyl-L-methionine <=> Cobalt-precorrin 7 + S-Adenosyl-L-homocysteine + CO2 (R07774, EC 2.1.1.196). Catalysed by precorrin-6B C5,15-methyltransferase / cobalt-precorrin-6B C5,C15-methyltransferase: A6U84_11810.
11. Cobalt-precorrin 7 <=> Cobalt-precorrin 8. Cobalt-precorrin 7 + S-Adenosyl-L-methionine <=> Cobalt-precorrin 8 + S-Adenosyl-L-homocysteine (R07775, EC 2.1.1.289). Catalysed by precorrin-6B C5,15-methyltransferase / cobalt-precorrin-6B C5,C15-methyltransferase: A6U84_11810.
12. Cobalt-precorrin 8 <=> Cobyrinate (R05814, EC 5.4.99.60). Catalysed by precorrin-8X/cobalt-precorrin-8 methylmutase: A6U84_11830.
13. Cobyrinate <=> Cob(II)yrinate a,c diamide. Cobyrinate + 2 L-Glutamine + 2 ATP + 2 H2O <=> Cob(II)yrinate a,c diamide + 2 L-Glutamate + 2 ADP + 2 Orthophosphate (R05815, EC 6.3.5.11). Catalysed by cobyrinic acid a,c-diamide synthase: A6U84_11785.

## Reaction sequence 55 (genes listed for only part of it)
1. CO2 + D-Ribulose 1,5-bisphosphate <=> 3-Phospho-D-glycerate. Reaction R00024. No gene is listed for this step.
2. 3-Phospho-D-glycerate <=> 3-Phospho-D-glyceroyl phosphate. Reaction R01512 (A6U84_17365), as in step 3 of reaction sequence 15.
3. 3-Phospho-D-glyceroyl phosphate <=> D-Glyceraldehyde 3-phosphate. Reaction R01061 (gap), as in step 2 of reaction sequence 15.
4. D-Glyceraldehyde 3-phosphate <=> Glycerone phosphate. Reaction R01015 (tpiA), as in step 1 of reaction sequence 15.
5. D-Glyceraldehyde 3-phosphate + Glycerone phosphate <=> D-Fructose 1,6-bisphosphate. D-Fructose 1,6-bisphosphate <=> Glycerone phosphate + D-Glyceraldehyde 3-phosphate (R01068, EC 4.1.2.13). Catalysed by fructose-bisphosphate aldolase, class I: A6U84_17370.
6. D-Fructose 1,6-bisphosphate <=> D-Fructose 6-phosphate. Reaction R00762. No gene is listed for this step.
7. D-Fructose 6-phosphate + D-Glyceraldehyde 3-phosphate <=> D-Erythrose 4-phosphate + D-Xylulose 5-phosphate. Reaction R01067 (tkt, A6U84_24825, A6U84_24830), as in step 8 of reaction sequence 3.
8. D-Erythrose 4-phosphate + Glycerone phosphate <=> Sedoheptulose 1,7-bisphosphate. Sedoheptulose 1,7-bisphosphate <=> Glycerone phosphate + D-Erythrose 4-phosphate (R01829, EC 4.1.2.13). Catalysed by fructose-bisphosphate aldolase, class I: A6U84_17370.
9. From the product of step 7: D-Erythrose 4-phosphate + D-Fructose 6-phosphate <=> Sedoheptulose 7-phosphate + D-Glyceraldehyde 3-phosphate. Reaction R08575 (tal), as in step 7 of reaction sequence 3.
10. From the product of step 8: Sedoheptulose 1,7-bisphosphate <=> Sedoheptulose 7-phosphate. Reaction R01845. No gene is listed for this step.
11. Sedoheptulose 7-phosphate + D-Glyceraldehyde 3-phosphate <=> D-Ribose 5-phosphate + D-Xylulose 5-phosphate. Reaction R01641 (tkt, A6U84_24825, A6U84_24830), as in step 6 of reaction sequence 3.
12. D-Ribose 5-phosphate <=> D-Ribulose 5-phosphate. Reaction R01056 (rpiA), as in step 5 of reaction sequence 3.
13. From the product of step 11: D-Xylulose 5-phosphate <=> D-Ribulose 5-phosphate. Reaction R01529 (rpe), as in step 4 of reaction sequence 3.
14. D-Ribulose 5-phosphate <=> D-Ribulose 1,5-bisphosphate. Reaction R01523. No gene is listed for this step.

## Reaction sequence 56 (genes listed for only part of it)
1. GTP <=> Formamidopyrimidine nucleoside triphosphate. Reaction R00428 (folE), as in step 1 of reaction sequence 9.
2. Formamidopyrimidine nucleoside triphosphate <=> 2,5-Diaminopyrimidine nucleoside triphosphate. Reaction R05046 (folE), as in step 2 of reaction sequence 9.
3. 2,5-Diaminopyrimidine nucleoside triphosphate <=> 2,5-Diamino-6-(5'-triphosphoryl-3',4'-trihydroxy-2'-oxopentyl)-amino-4-oxopyrimidine. Reaction R05048 (folE), as in step 3 of reaction sequence 9.
4. 2,5-Diamino-6-(5'-triphosphoryl-3',4'-trihydroxy-2'-oxopentyl)-amino-4-oxopyrimidine <=> 7,8-Dihydroneopterin 3'-triphosphate. Reaction R04639 (folE), as in step 4 of reaction sequence 9.
5. 7,8-Dihydroneopterin 3'-triphosphate <=> Dihydroneopterin phosphate. Reaction R04638. No gene is listed for this step.
6. Dihydroneopterin phosphate <=> 7,8-Dihydroneopterin. Reaction R04621. No gene is listed for this step.
7. 7,8-Dihydroneopterin <=> 6-(Hydroxymethyl)-7,8-dihydropterin. 7,8-Dihydroneopterin <=> Glycolaldehyde + 6-(Hydroxymethyl)-7,8-dihydropterin (R03504, EC 4.1.2.25). Catalysed by 7,8-dihydroneopterin aldolase/epimerase/oxygenase: folB (A6U84_04915).
8. 6-(Hydroxymethyl)-7,8-dihydropterin <=> 6-Hydroxymethyl-7,8-dihydropterin diphosphate. ATP + 6-(Hydroxymethyl)-7,8-dihydropterin <=> AMP + 6-Hydroxymethyl-7,8-dihydropterin diphosphate (R03503, EC 2.7.6.3). Catalysed by 2-amino-4-hydroxy-6-hydroxymethyldihydropteridine diphosphokinase: folK (A6U84_04920).
9. From the product of step 7: 6-(Hydroxymethyl)-7,8-dihydropterin <=> Dihydropteroate. 6-(Hydroxymethyl)-7,8-dihydropterin + 4-Aminobenzoate <=> Dihydropteroate + H2O (R03066, EC 2.5.1.15). Catalysed by dihydropteroate synthase: folP (A6U84_04910).
10. From the product of step 8: 6-Hydroxymethyl-7,8-dihydropterin diphosphate <=> Dihydropteroate. 6-Hydroxymethyl-7,8-dihydropterin diphosphate + 4-Aminobenzoate <=> Diphosphate + Dihydropteroate (R03067, EC 2.5.1.15). Catalysed by dihydropteroate synthase: folP.
11. Dihydropteroate <=> Dihydrofolate. ATP + Dihydropteroate + L-Glutamate <=> ADP + Orthophosphate + Dihydrofolate (R02237, EC 6.3.2.12, 6.3.2.17). Catalysed by dihydrofolate synthase / folylpolyglutamate synthase: A6U84_12095.
12. Dihydrofolate <=> Tetrahydrofolate. Reaction R00936 or R00939. No gene is listed for this step.

## Reaction sequence 57 (genes listed for only part of it)
1. UDP-N-acetyl-alpha-D-glucosamine <=> UDP-3-O-(3-hydroxytetradecanoyl)-N-acetylglucosamine. (3R)-3-Hydroxytetradecanoyl-[acyl-carrier protein] + UDP-N-acetyl-alpha-D-glucosamine <=> Acyl-carrier protein + UDP-3-O-(3-hydroxytetradecanoyl)-N-acetylglucosamine (R04567, EC 2.3.1.129). Catalysed by UDP-N-acetylglucosamine acyltransferase: lpxA (A6U84_05080).
2. UDP-3-O-(3-hydroxytetradecanoyl)-N-acetylglucosamine <=> UDP-3-O-(3-hydroxytetradecanoyl)-D-glucosamine. UDP-3-O-(3-hydroxytetradecanoyl)-N-acetylglucosamine + H2O <=> UDP-3-O-(3-hydroxytetradecanoyl)-D-glucosamine + Acetate (R04587, EC 3.5.1.108). Catalysed by UDP-3-O-[3-hydroxymyristoyl] N-acetylglucosamine deacetylase: lpxC (A6U84_08250).
3. UDP-3-O-(3-hydroxytetradecanoyl)-D-glucosamine <=> UDP-2,3-bis(3-hydroxytetradecanoyl)glucosamine. UDP-3-O-(3-hydroxytetradecanoyl)-D-glucosamine + (3R)-3-Hydroxytetradecanoyl-[acyl-carrier protein] <=> UDP-2,3-bis(3-hydroxytetradecanoyl)glucosamine + Acyl-carrier protein (R04550, EC 2.3.1.191). Catalysed by UDP-3-O-[3-hydroxymyristoyl] glucosamine N-acyltransferase: lpxD (A6U84_05070).
4. UDP-2,3-bis(3-hydroxytetradecanoyl)glucosamine <=> Lipid X. UDP-2,3-bis(3-hydroxytetradecanoyl)glucosamine + H2O <=> UMP + Lipid X (R04549, EC 3.6.1.54). Catalysed by UDP-2,3-diacylglucosamine hydrolase: A6U84_05085.
5. UDP-2,3-bis(3-hydroxytetradecanoyl)glucosamine + Lipid X <=> Lipid A disaccharide. UDP-2,3-bis(3-hydroxytetradecanoyl)glucosamine + Lipid X <=> UDP + Lipid A disaccharide (R04606, EC 2.4.1.182). Catalysed by lipid-A-disaccharide synthase: lpxB (A6U84_05090).
6. Lipid A disaccharide <=> 2,3,2'3'-Tetrakis(3-hydroxytetradecanoyl)-D-glucosaminyl-1,6-beta-D-glucosamine 1,4'-bisphosphate. ATP + Lipid A disaccharide <=> ADP + 2,3,2'3'-Tetrakis(3-hydroxytetradecanoyl)-D-glucosaminyl-1,6-beta-D-glucosamine 1,4'-bisphosphate (R04657, EC 2.7.1.130). Catalysed by tetraacyldisaccharide 4'-kinase: lpxK (A6U84_01620).
7. 2,3,2'3'-Tetrakis(3-hydroxytetradecanoyl)-D-glucosaminyl-1,6-beta-D-glucosamine 1,4'-bisphosphate <=> 3-Deoxy-D-manno-octulosonyl-lipid IV(A). 2,3,2'3'-Tetrakis(3-hydroxytetradecanoyl)-D-glucosaminyl-1,6-beta-D-glucosamine 1,4'-bisphosphate + CMP-3-deoxy-D-manno-octulosonate <=> 3-Deoxy-D-manno-octulosonyl-lipid IV(A) + CMP (R04658, EC 2.4.99.12). Catalysed by 3-deoxy-D-manno-octulosonic-acid transferase: waaA (A6U84_01610).
8. 3-Deoxy-D-manno-octulosonyl-lipid IV(A) <=> KDO2-lipid IVA. 3-Deoxy-D-manno-octulosonyl-lipid IV(A) + CMP-3-deoxy-D-manno-octulosonate <=> KDO2-lipid IVA + CMP (R05074, EC 2.4.99.13). Catalysed by 3-deoxy-D-manno-octulosonic-acid transferase: waaA.
9. KDO2-lipid IVA <=> Lauroyl-KDO2-lipid IV(A). Dodecanoyl-[acyl-carrier protein] + KDO2-lipid IVA <=> Lauroyl-KDO2-lipid IV(A) + Acyl-carrier protein (R05146, EC 2.3.1.241). Catalysed by Kdo2-lipid IVA lauroyltransferase/acyltransferase: A6U84_06010.
10. Lauroyl-KDO2-lipid IV(A) <=> KDO2-lipid A. Reaction R05075. No gene is listed for this step.

## Reaction sequence 58 (genes listed for only part of it)
1. L-Aspartate <=> 4-Phospho-L-aspartate. Reaction R00480 (A6U84_19525), as in step 1 of reaction sequence 7.
2. 4-Phospho-L-aspartate <=> L-Aspartate 4-semialdehyde. Reaction R02291 (A6U84_10180), as in step 2 of reaction sequence 7.
3. L-Aspartate 4-semialdehyde <=> L-Homoserine. Reaction R01773 (A6U84_05985), as in step 3 of reaction sequence 16. Alternatively: Reaction R01775 (A6U84_05985), as in step 3 of reaction sequence 16.
4. L-Homoserine <=> O-Succinyl-L-homoserine. Succinyl-CoA + L-Homoserine <=> CoA + O-Succinyl-L-homoserine (R01777, EC 2.3.1.46). Catalysed by homoserine O-succinyltransferase/O-acetyltransferase: metA (A6U84_11425).
5. O-Succinyl-L-homoserine <=> L-Cystathionine. Reaction R03260. No gene is listed for this step.
6. From the product of step 3: L-Homoserine <=> O-Phospho-L-homoserine. Reaction R01771 (A6U84_02010), as in step 4 of reaction sequence 16.
7. O-Phospho-L-homoserine <=> L-Cystathionine. Reaction R13363. No gene is listed for this step.
8. L-Cystathionine <=> L-Homocysteine. L-Cystathionine + H2O <=> L-Homocysteine + Ammonia + Pyruvate (R01286, EC 4.4.1.13). Catalysed by cysteine-S-conjugate beta-lyase: A6U84_05940.
9. L-Homocysteine <=> L-Methionine. 5-Methyltetrahydrofolate + L-Homocysteine <=> Tetrahydrofolate + L-Methionine (R00946, EC 2.1.1.13). Catalysed by 5-methyltetrahydrofolate--homocysteine methyltransferase: metH (A6U84_08570). Alternatively: 5-Methyltetrahydropteroyltri-L-glutamate + L-Homocysteine <=> Tetrahydropteroyltri-L-glutamate + L-Methionine (R04405, EC 2.1.1.14). Catalysed by 5-methyltetrahydropteroyltriglutamate--homocysteine methyltransferase: A6U84_24755.

## Reaction sequence 59 (genes listed for only part of it)
1. L-Glutamate <=> L-Glutamyl-tRNA(Glu). tRNA(Glu) + L-Glutamate + ATP <=> L-Glutamyl-tRNA(Glu) + Diphosphate + AMP (R05578, EC 6.1.1.17). Catalysed by glutamyl-tRNA synthetase: gltX (A6U84_20690).
2. L-Glutamyl-tRNA(Glu) <=> (S)-4-Amino-5-oxopentanoate. Reaction R04109. No gene is listed for this step.
3. (S)-4-Amino-5-oxopentanoate <=> 5-Aminolevulinate. 5-Aminolevulinate <=> (S)-4-Amino-5-oxopentanoate (R02272, EC 5.4.3.8). Catalysed by glutamate-1-semialdehyde 2,1-aminomutase: A6U84_13910.
4. 5-Aminolevulinate <=> Porphobilinogen. 2 5-Aminolevulinate <=> Porphobilinogen + 2 H2O (R00036, EC 4.2.1.24). Catalysed by porphobilinogen synthase: hemB (A6U84_04020).
5. Porphobilinogen <=> Hydroxymethylbilane. 4 Porphobilinogen + H2O <=> Hydroxymethylbilane + 4 Ammonia (R00084, EC 2.5.1.61). Catalysed by hydroxymethylbilane synthase: hemC (A6U84_11095).
6. Hydroxymethylbilane <=> Uroporphyrinogen III. Reaction R03165. No gene is listed for this step.
7. Uroporphyrinogen III <=> Coproporphyrinogen III. Uroporphyrinogen III <=> Coproporphyrinogen III + 4 CO2 (R03197, EC 4.1.1.37). Catalysed by uroporphyrinogen decarboxylase: hemE (A6U84_11990).
8. Coproporphyrinogen III <=> Protoporphyrinogen IX. Coproporphyrinogen III + Oxygen <=> Protoporphyrinogen IX + 2 CO2 + 2 H2O (R03220, EC 1.3.3.3). Catalysed by coproporphyrinogen III oxidase: hemF (A6U84_09010). Alternatively: Coproporphyrinogen III + 2 S-Adenosyl-L-methionine <=> Protoporphyrinogen IX + 2 CO2 + 2 L-Methionine + 2 5'-Deoxyadenosine (R06895, EC 1.3.98.3). Catalysed by oxygen-independent coproporphyrinogen III oxidase: hemN (A6U84_06040).
9. Protoporphyrinogen IX <=> Protoporphyrin. Protoporphyrinogen IX + 3 Acceptor <=> Protoporphyrin + 3 Reduced acceptor (R12605, EC 1.3.99.-). Catalysed by protoporphyrinogen IX oxidase: hemJ (A6U84_11985).
10. Protoporphyrin <=> Heme. Protoporphyrin + Fe2+ <=> Heme + 2 H+ (R00310, EC 4.98.1.1). Catalysed by protoporphyrin/coproporphyrin ferrochelatase: hemH (A6U84_17535).

## Reaction sequence 60
1. Cob(II)yrinate a,c diamide <=> Adenosyl cobyrinate a,c diamide. 2 ATP + 2 Cob(II)yrinate a,c diamide + [Reduced NADPH---hemoprotein reductase] <=> 2 Triphosphate + 2 Adenosyl cobyrinate a,c diamide + [Oxidized NADPH---hemoprotein reductase] (R12184, EC 2.5.1.17). Catalysed by cob(I)alamin adenosyltransferase: A6U84_16910; cob(I)alamin adenosyltransferase: cobO (A6U84_11855).
2. Adenosyl cobyrinate a,c diamide <=> Adenosyl cobyrinate hexaamide. Adenosyl cobyrinate a,c diamide + 4 L-Glutamine + 4 ATP + 4 H2O <=> Adenosyl cobyrinate hexaamide + 4 L-Glutamate + 4 Orthophosphate + 4 ADP (R05225, EC 6.3.5.10). Catalysed by adenosylcobyric acid synthase: A6U84_11860.
3. Adenosyl cobyrinate hexaamide <=> Adenosyl cobinamide. ATP + Adenosyl cobyrinate hexaamide + (R)-1-Aminopropan-2-ol <=> ADP + Orthophosphate + Adenosyl cobinamide (R07302, EC 6.3.1.10). Catalysed by cobalamin biosynthesis protein CobC: cobD (A6U84_11870); adenosylcobinamide-phosphate synthase: cbiB (A6U84_11865).

This pathway is Metabolic pathways - Agrobacterium sp. 13-2099-1-2.
KEGG pathway agrz01100
